One subsystem of KBase model GCF_000307165.1, a genome-scale metabolic model of Amphibacillus xylanus NBRC 15112: 3 reactions and 3 genes.
The model file names no subsystems; reactions are grouped by the subsystem or pathway that their identifiers have in BiGG, VMH, KEGG or MetaCyc, so a group may be only a fragment of its pathway.

1. UDP-N-acetylmuramate:L-alanine ligase (ADP-forming), EC 6.3.2.8
   ATP + L-Alanine + UDP-MurNAc => ADP + Phosphate + H+ + UDP-N-acetylmuramoyl-L-alanine  (cytosol)
   Genes: AXY_RS04655

2. UDP-N-acetylmuramoyl-L-alanine:D-glutamate ligase(ADP-forming), EC 6.3.2.9
   ATP + D-Glutamate + UDP-N-acetylmuramoyl-L-alanine => ADP + Phosphate + H+ + UDP-N-acetylmuramoyl-L-alanyl-D-glutamate  (cytosol)
   Genes: AXY_RS08105

3. glutamate racemase, EC 5.1.1.3
   L-Glutamate <=> D-Glutamate  (cytosol)
   Genes: AXY_RS05075

Subsystem: D-Glutamine and D-glutamate metabolism